Pyruvate metabolism in an organism or community that the file does not name
Subsystem of Model Exported from COBRA Toolbox (emilpaulitz/PCM), a genome-scale metabolic model of an organism or community that the file does not name. It holds 22 reactions and 8 genes.

1. succinate:quinone oxidoreductase, EC 1.3.5.1
   Succinate + Quinone + 0.447002 prot_standard => 2 H+, proton + Hydroquinone + Fumarate  (chloroplast)
   Note: Imported from aragem model, gpr from Uniprot

2. pyruvate:pyruvate acetaldehydetransferase (decarboxylating);, EC 2.2.1.6
   2 Pyruvate + H+, proton + 1.04377 prot_G00900 => 2-Acetolactate + CO2, carbon dioxide  (chloroplast)
   Genes: ATSah_0_3G44010

3. acetaldehyde:NAD+ oxidoreductase (CoA-acetylating) (reversible), EC 1.2.1.10
   Nicotinamide adenine dinucleotide - reduced + [FA0705] CoA 2:0 [Acetyl coenzyme A] + H+, proton + 0.447002 prot_standard => Acetaldehyde + Coenzyme A + Nicotinamide adenine dinucleotide  (chloroplast)
   Note: Imported from aragem model, gpr from Uniprot

4. acetaldehyde:NAD+ oxidoreductase (CoA-acetylating), EC 1.2.1.10
   Acetaldehyde + Coenzyme A + Nicotinamide adenine dinucleotide + 0.447002 prot_standard => Nicotinamide adenine dinucleotide - reduced + [FA0705] CoA 2:0 [Acetyl coenzyme A] + H+, proton  (chloroplast)
   Note: Imported from aragem model, gpr from Uniprot

5. acetyl-CoA:3-methyl-2-oxobutanoate C-acetyltransferase (thioester-hydrolysing, carboxymethyl-forming);, EC 2.3.3.13
   H2O, water + [FA0705] CoA 2:0 [Acetyl coenzyme A] + 3-Methyl-2-oxobutanoate + 0.0353488 prot_G00359 => H+, proton + alpha-Isopropylmalate + Coenzyme A  (chloroplast)
   Genes: ATSah_0_1G27070

6. (S)-malate:NADP+ oxidoreductase (reversible), EC 1.1.1.82
   Nicotinamide adenine dinucleotide phosphate - reduced + Oxaloacetate + H+, proton + 0.00736568 prot_G01258 => Nicotinamide adenine dinucleotide phosphate + Malate  (chloroplast)
   Genes: ATSah_0_5G56550

7. (S)-malate:NAD+ oxidoreductase (decarboxylating), EC 1.1.1.38, 1.1.1.39
   Malate + Nicotinamide adenine dinucleotide + 0.447002 prot_standard => Nicotinamide adenine dinucleotide - reduced + Pyruvate + CO2, carbon dioxide  (chloroplast)
   Note: Imported from aragem model, gpr from Uniprot

8. ATP:pyruvate,water phosphotransferase, EC 2.7.9.2
   H2O, water + Adenosine 5-triphosphate + Pyruvate + 0.447002 prot_standard => Adenosine 5-monophosphate + Orthophosphate + Phosphoenolpyruvate + 2 H+, proton  (chloroplast)
   Note: Evidence and GPR from Uniprot or BRENDA

9. phosphate:oxaloacetate carboxy-lyase (adding phosphate;phosphoenolpyruvate-forming), EC 4.1.1.31
   Orthophosphate + Oxaloacetate + H+, proton + 0.447002 prot_standard => H2O, water + Phosphoenolpyruvate + CO2, carbon dioxide  (chloroplast)
   Note: Imported from aragem model, gpr from Uniprot

10. pyruvaldehyde:NAD+ oxidoreductase;, EC 1.2.1.22, 1.2.1.23
   H2O, water + Methylglyoxal + Nicotinamide adenine dinucleotide + 0.447002 prot_standard => Nicotinamide adenine dinucleotide - reduced + Pyruvate + 2 H+, proton  (chloroplast)
   Note: Evidence and GPR from Uniprot or BRENDA

11. pyruvate:carbon-dioxide ligase (ADP-forming), EC 6.4.1.1
   Adenosine 5-triphosphate + Pyruvate + Bicarbonate + 0.447002 prot_standard => Adenosine 5-diphosphate + Orthophosphate + Oxaloacetate + H+, proton  (chloroplast)
   Note: Evidence and GPR from Uniprot or BRENDA

12. (R)-S-Lactoylglutathione methylglyoxal-lyase (isomerizing) (reversible), EC 4.4.1.5
   Glutathione + H+, proton + Methylglyoxal + 0.00597787 prot_Q8W593 => (R)-S-Lactoylglutathione  (chloroplast)
   Genes: At1g67280

13. (R)-S-Lactoylglutathione methylglyoxal-lyase (isomerizing), EC 4.4.1.5
   (R)-S-Lactoylglutathione + 0.153322 prot_Q8W593 => Glutathione + H+, proton + Methylglyoxal  (chloroplast)
   Genes: At1g67280

14. 2-oxopropanal:NADP+ oxidoreductase, EC 1.2.1.49
   H2O, water + Nicotinamide adenine dinucleotide phosphate + Methylglyoxal + 0.447002 prot_standard => Nicotinamide adenine dinucleotide phosphate - reduced + Pyruvate + 2 H+, proton  (chloroplast)
   Note: Evidence and GPR from Uniprot or BRENDA

15. acetaldehyde:NAD+ oxidoreductase, EC 1.2.1.3, 1.2.1.5
   H2O, water + Acetaldehyde + Nicotinamide adenine dinucleotide + 0.0696447 prot_Q8W033 => Acetate + Nicotinamide adenine dinucleotide - reduced + 2 H+, proton  (chloroplast)
   Genes: At4g34240
   Note: Imported from aragem model, gpr from Uniprot

16. acetaldehyde:NADP+ oxidoreductase, EC 1.2.1.4, 1.2.1.5
   H2O, water + Nicotinamide adenine dinucleotide phosphate + Acetaldehyde + 0.447002 prot_standard => Acetate + Nicotinamide adenine dinucleotide phosphate - reduced + 2 H+, proton  (chloroplast)
   Note: Imported from aragem model, gpr from Uniprot

17. (S)-malate hydro-lyase (fumarate-forming) (reversible), EC 4.2.1.2
   H2O, water + Fumarate + 0.447002 prot_standard => Malate  (chloroplast)
   Note: Imported from aragem model, gpr from Uniprot

18. (S)-malate:NADP+ oxidoreductase, EC 1.1.1.82
   Nicotinamide adenine dinucleotide phosphate + Malate + 0.00736568 prot_G01258 => Nicotinamide adenine dinucleotide phosphate - reduced + Oxaloacetate + H+, proton  (chloroplast)
   Genes: ATSah_0_5G56550

19. (S)-malate hydro-lyase (fumarate-forming), EC 4.2.1.2
   Malate + 0.447002 prot_standard => H2O, water + Fumarate  (chloroplast)
   Note: Imported from aragem model, gpr from Uniprot

20. acetyl-CoA:3-methyl-2-oxobutanoate C-acetyltransferase (thioester-hydrolysing, carboxymethyl-forming);, EC 2.3.3.13
   H2O, water + [FA0705] CoA 2:0 [Acetyl coenzyme A] + 3-Methyl-2-oxobutanoate + 0.0350068 prot_G00124 => H+, proton + alpha-Isopropylmalate + Coenzyme A  (chloroplast)
   Genes: ATSah_0_1G66120

21. acetyl-CoA:3-methyl-2-oxobutanoate C-acetyltransferase (thioester-hydrolysing, carboxymethyl-forming);, EC 2.3.3.13
   H2O, water + [FA0705] CoA 2:0 [Acetyl coenzyme A] + 3-Methyl-2-oxobutanoate + 0.0282272 prot_G01213 => H+, proton + alpha-Isopropylmalate + Coenzyme A  (chloroplast)
   Genes: ATSah_0_5G29620

22. acetyl-CoA:3-methyl-2-oxobutanoate C-acetyltransferase (thioester-hydrolysing, carboxymethyl-forming);, EC 2.3.3.13
   H2O, water + [FA0705] CoA 2:0 [Acetyl coenzyme A] + 3-Methyl-2-oxobutanoate + 0.0279278 prot_G01552 => H+, proton + alpha-Isopropylmalate + Coenzyme A  (chloroplast)
   Genes: ATSah_0_5G29630

Genes: ATSah_0_3G44010, ATSah_0_5G56550, At4g34240, ATSah_0_1G27070, ATSah_0_1G66120, ATSah_0_5G29620, ATSah_0_5G29630, At1g67280